A KEGG organism pathway
Organism: Candidatus Atelocyanobacterium thalassa (Prokaryotes > Bacteria > Cyanobacteriota > Atelocyanobacterium) (part 1 of 4)
The steps and any description are KEGG's general ones. This genome's genes are matched to them by orthology.

Reaction sequence 1
Step 1: Acetyl-[acyl-carrier protein] + Malonyl-[acyl-carrier protein] <=> Acetoacetyl-[acp]. Acetyl-[acyl-carrier protein] + Malonyl-[acyl-carrier protein] <=> Acetoacetyl-[acp] + CO2 + Acyl-carrier protein (R04355, EC 2.3.1.179). Catalysed by 3-oxoacyl-[acyl-carrier-protein] synthase II: UCYN_11720.
Step 2: Acetoacetyl-[acp] <=> (3R)-3-Hydroxybutanoyl-[acyl-carrier protein]. (3R)-3-Hydroxybutanoyl-[acyl-carrier protein] + NADP+ <=> Acetoacetyl-[acp] + NADPH + H+ (R04533, EC 1.1.1.100). Catalysed by 3-oxoacyl-[acyl-carrier protein] reductase: UCYN_08150.
Step 3: (3R)-3-Hydroxybutanoyl-[acyl-carrier protein] <=> But-2-enoyl-[acyl-carrier protein]. (3R)-3-Hydroxybutanoyl-[acyl-carrier protein] <=> But-2-enoyl-[acyl-carrier protein] + H2O (R04428, EC 4.2.1.59). Catalysed by 3-hydroxyacyl-[acyl-carrier-protein] dehydratase: UCYN_10780.
Step 4: But-2-enoyl-[acyl-carrier protein] <=> Butyryl-[acp]. Butyryl-[acp] + NAD+ <=> But-2-enoyl-[acyl-carrier protein] + NADH + H+ (R04429, EC 1.3.1.9). Catalysed by enoyl-[acyl-carrier protein] reductase I: UCYN_08930. Alternatively: Butyryl-[acp] + NADP+ <=> But-2-enoyl-[acyl-carrier protein] + NADPH + H+ (R04430, EC 1.3.1.10). Catalysed by enoyl-[acyl-carrier protein] reductase I: UCYN_08930.
Step 5: Butyryl-[acp] + Malonyl-[acyl-carrier protein] <=> 3-Oxohexanoyl-[acp]. Butyryl-[acp] + Malonyl-[acyl-carrier protein] <=> 3-Oxohexanoyl-[acp] + CO2 + Acyl-carrier protein (R04952, EC 2.3.1.179). Catalysed by 3-oxoacyl-[acyl-carrier-protein] synthase II: UCYN_11720.
Step 6: 3-Oxohexanoyl-[acp] <=> (3R)-3-Hydroxyhexanoyl-[acyl-carrier protein]. (3R)-3-Hydroxyhexanoyl-[acyl-carrier protein] + NADP+ <=> 3-Oxohexanoyl-[acp] + NADPH + H+ (R04953, EC 1.1.1.100). Catalysed by 3-oxoacyl-[acyl-carrier protein] reductase: UCYN_08150.
Step 7: (3R)-3-Hydroxyhexanoyl-[acyl-carrier protein] <=> trans-Hex-2-enoyl-[acp]. (3R)-3-Hydroxyhexanoyl-[acyl-carrier protein] <=> trans-Hex-2-enoyl-[acp] + H2O (R04954, EC 4.2.1.59). Catalysed by 3-hydroxyacyl-[acyl-carrier-protein] dehydratase: UCYN_10780.
Step 8: trans-Hex-2-enoyl-[acp] <=> Hexanoyl-[acp]. Hexanoyl-[acp] + NAD+ <=> trans-Hex-2-enoyl-[acp] + NADH + H+ (R04955, EC 1.3.1.9). Catalysed by enoyl-[acyl-carrier protein] reductase I: UCYN_08930. Alternatively: Hexanoyl-[acp] + NADP+ <=> trans-Hex-2-enoyl-[acp] + NADPH + H+ (R04956, EC 1.3.1.10). Catalysed by enoyl-[acyl-carrier protein] reductase I: UCYN_08930.
Step 9: Hexanoyl-[acp] + Malonyl-[acyl-carrier protein] <=> 3-Oxooctanoyl-[acp]. Hexanoyl-[acp] + Malonyl-[acyl-carrier protein] <=> 3-Oxooctanoyl-[acp] + CO2 + Acyl-carrier protein (R04957, EC 2.3.1.179). Catalysed by 3-oxoacyl-[acyl-carrier-protein] synthase II: UCYN_11720.
Step 10: 3-Oxooctanoyl-[acp] <=> (3R)-3-Hydroxyoctanoyl-[acyl-carrier protein]. (3R)-3-Hydroxyoctanoyl-[acyl-carrier protein] + NADP+ <=> 3-Oxooctanoyl-[acp] + NADPH + H+ (R04536, EC 1.1.1.100). Catalysed by 3-oxoacyl-[acyl-carrier protein] reductase: UCYN_08150.
Step 11: (3R)-3-Hydroxyoctanoyl-[acyl-carrier protein] <=> trans-Oct-2-enoyl-[acp]. (3R)-3-Hydroxyoctanoyl-[acyl-carrier protein] <=> trans-Oct-2-enoyl-[acp] + H2O (R04537, EC 4.2.1.59). Catalysed by 3-hydroxyacyl-[acyl-carrier-protein] dehydratase: UCYN_10780.
Step 12: trans-Oct-2-enoyl-[acp] <=> Octanoyl-[acp]. Octanoyl-[acp] + NAD+ <=> trans-Oct-2-enoyl-[acp] + NADH + H+ (R04958, EC 1.3.1.9). Catalysed by enoyl-[acyl-carrier protein] reductase I: UCYN_08930. Alternatively: Octanoyl-[acp] + NADP+ <=> trans-Oct-2-enoyl-[acp] + NADPH + H+ (R04959, EC 1.3.1.10). Catalysed by enoyl-[acyl-carrier protein] reductase I: UCYN_08930.
Step 13: Octanoyl-[acp] + Malonyl-[acyl-carrier protein] <=> 3-Oxodecanoyl-[acp]. Octanoyl-[acp] + Malonyl-[acyl-carrier protein] <=> 3-Oxodecanoyl-[acp] + CO2 + Acyl-carrier protein (R04960, EC 2.3.1.179). Catalysed by 3-oxoacyl-[acyl-carrier-protein] synthase II: UCYN_11720.
Step 14: 3-Oxodecanoyl-[acp] <=> (3R)-3-Hydroxydecanoyl-[acyl-carrier protein]. (3R)-3-Hydroxydecanoyl-[acyl-carrier protein] + NADP+ <=> 3-Oxodecanoyl-[acp] + NADPH (R04534, EC 1.1.1.100). Catalysed by 3-oxoacyl-[acyl-carrier protein] reductase: UCYN_08150.
Step 15: (3R)-3-Hydroxydecanoyl-[acyl-carrier protein] <=> trans-Dec-2-enoyl-[acp]. (3R)-3-Hydroxydecanoyl-[acyl-carrier protein] <=> trans-Dec-2-enoyl-[acp] + H2O (R04535, EC 4.2.1.59). Catalysed by 3-hydroxyacyl-[acyl-carrier-protein] dehydratase: UCYN_10780.
Step 16: trans-Dec-2-enoyl-[acp] <=> Decanoyl-[acp]. Decanoyl-[acp] + NAD+ <=> trans-Dec-2-enoyl-[acp] + NADH + H+ (R04961, EC 1.3.1.9). Catalysed by enoyl-[acyl-carrier protein] reductase I: UCYN_08930. Alternatively: Decanoyl-[acp] + NADP+ <=> trans-Dec-2-enoyl-[acp] + NADPH + H+ (R04962, EC 1.3.1.10). Catalysed by enoyl-[acyl-carrier protein] reductase I: UCYN_08930.
Step 17: Decanoyl-[acp] + Malonyl-[acyl-carrier protein] <=> 3-Oxododecanoyl-[acp]. Decanoyl-[acp] + Malonyl-[acyl-carrier protein] <=> 3-Oxododecanoyl-[acp] + CO2 + Acyl-carrier protein (R04963, EC 2.3.1.179). Catalysed by 3-oxoacyl-[acyl-carrier-protein] synthase II: UCYN_11720.
Step 18: 3-Oxododecanoyl-[acp] <=> (3R)-3-Hydroxydodecanoyl-[acyl-carrier protein]. (3R)-3-Hydroxydodecanoyl-[acyl-carrier protein] + NADP+ <=> 3-Oxododecanoyl-[acp] + NADPH + H+ (R04964, EC 1.1.1.100). Catalysed by 3-oxoacyl-[acyl-carrier protein] reductase: UCYN_08150.
Step 19: (3R)-3-Hydroxydodecanoyl-[acyl-carrier protein] <=> trans-Dodec-2-enoyl-[acp]. (3R)-3-Hydroxydodecanoyl-[acyl-carrier protein] <=> trans-Dodec-2-enoyl-[acp] + H2O (R04965, EC 4.2.1.59). Catalysed by 3-hydroxyacyl-[acyl-carrier-protein] dehydratase: UCYN_10780.
Step 20: trans-Dodec-2-enoyl-[acp] <=> Dodecanoyl-[acyl-carrier protein]. Dodecanoyl-[acyl-carrier protein] + NAD+ <=> trans-Dodec-2-enoyl-[acp] + NADH + H+ (R04724, EC 1.3.1.9). Catalysed by enoyl-[acyl-carrier protein] reductase I: UCYN_08930. Alternatively: Dodecanoyl-[acyl-carrier protein] + NADP+ <=> trans-Dodec-2-enoyl-[acp] + NADPH + H+ (R04725, EC 1.3.1.10). Catalysed by enoyl-[acyl-carrier protein] reductase I: UCYN_08930.
Step 21: Dodecanoyl-[acyl-carrier protein] + Malonyl-[acyl-carrier protein] <=> 3-Oxotetradecanoyl-[acp]. Dodecanoyl-[acyl-carrier protein] + Malonyl-[acyl-carrier protein] <=> 3-Oxotetradecanoyl-[acp] + CO2 + Acyl-carrier protein (R04726, EC 2.3.1.179). Catalysed by 3-oxoacyl-[acyl-carrier-protein] synthase II: UCYN_11720.
Step 22: 3-Oxotetradecanoyl-[acp] <=> (3R)-3-Hydroxytetradecanoyl-[acyl-carrier protein]. (3R)-3-Hydroxytetradecanoyl-[acyl-carrier protein] + NADP+ <=> 3-Oxotetradecanoyl-[acp] + NADPH + H+ (R04566, EC 1.1.1.100). Catalysed by 3-oxoacyl-[acyl-carrier protein] reductase: UCYN_08150.
Step 23: (3R)-3-Hydroxytetradecanoyl-[acyl-carrier protein] <=> trans-Tetradec-2-enoyl-[acp]. (3R)-3-Hydroxytetradecanoyl-[acyl-carrier protein] <=> trans-Tetradec-2-enoyl-[acp] + H2O (R04568, EC 4.2.1.59). Catalysed by 3-hydroxyacyl-[acyl-carrier-protein] dehydratase: UCYN_10780.
Step 24: trans-Tetradec-2-enoyl-[acp] <=> Tetradecanoyl-[acp]. Tetradecanoyl-[acp] + NAD+ <=> trans-Tetradec-2-enoyl-[acp] + NADH + H+ (R04966, EC 1.3.1.9). Catalysed by enoyl-[acyl-carrier protein] reductase I: UCYN_08930. Alternatively: Tetradecanoyl-[acp] + NADP+ <=> trans-Tetradec-2-enoyl-[acp] + NADPH + H+ (R04967, EC 1.3.1.10). Catalysed by enoyl-[acyl-carrier protein] reductase I: UCYN_08930.
Step 25: Tetradecanoyl-[acp] + Malonyl-[acyl-carrier protein] <=> 3-Oxohexadecanoyl-[acp]. Tetradecanoyl-[acp] + Malonyl-[acyl-carrier protein] <=> 3-Oxohexadecanoyl-[acp] + CO2 + Acyl-carrier protein (R04968, EC 2.3.1.179). Catalysed by 3-oxoacyl-[acyl-carrier-protein] synthase II: UCYN_11720.
Step 26: 3-Oxohexadecanoyl-[acp] <=> (3R)-3-Hydroxypalmitoyl-[acyl-carrier protein]. (3R)-3-Hydroxypalmitoyl-[acyl-carrier protein] + NADP+ <=> 3-Oxohexadecanoyl-[acp] + NADPH + H+ (R04543, EC 1.1.1.100). Catalysed by 3-oxoacyl-[acyl-carrier protein] reductase: UCYN_08150.
Step 27: (3R)-3-Hydroxypalmitoyl-[acyl-carrier protein] <=> trans-Hexadec-2-enoyl-[acp]. (3R)-3-Hydroxypalmitoyl-[acyl-carrier protein] <=> trans-Hexadec-2-enoyl-[acp] + H2O (R04544, EC 4.2.1.59). Catalysed by 3-hydroxyacyl-[acyl-carrier-protein] dehydratase: UCYN_10780.
Step 28: trans-Hexadec-2-enoyl-[acp] <=> Hexadecanoyl-[acp]. Hexadecanoyl-[acp] + NAD+ <=> trans-Hexadec-2-enoyl-[acp] + NADH + H+ (R04969, EC 1.3.1.9). Catalysed by enoyl-[acyl-carrier protein] reductase I: UCYN_08930. Alternatively: Hexadecanoyl-[acp] + NADP+ <=> trans-Hexadec-2-enoyl-[acp] + NADPH + H+ (R04970, EC 1.3.1.10). Catalysed by enoyl-[acyl-carrier protein] reductase I: UCYN_08930.

Reaction sequence 2
Step 1: L-Glutamate <=> L-Glutamyl-tRNA(Glu). tRNA(Glu) + L-Glutamate + ATP <=> L-Glutamyl-tRNA(Glu) + Diphosphate + AMP (R05578, EC 6.1.1.17). Catalysed by glutamyl-tRNA synthetase: UCYN_09200.
Step 2: L-Glutamyl-tRNA(Glu) <=> (S)-4-Amino-5-oxopentanoate. L-Glutamyl-tRNA(Glu) + NADPH + H+ <=> (S)-4-Amino-5-oxopentanoate + tRNA(Glu) + NADP+ (R04109, EC 1.2.1.70). Catalysed by glutamyl-tRNA reductase: UCYN_09370.
Step 3: (S)-4-Amino-5-oxopentanoate <=> 5-Aminolevulinate. 5-Aminolevulinate <=> (S)-4-Amino-5-oxopentanoate (R02272, EC 5.4.3.8). Catalysed by glutamate-1-semialdehyde 2,1-aminomutase: UCYN_05760.
Step 4: 5-Aminolevulinate <=> Porphobilinogen. 2 5-Aminolevulinate <=> Porphobilinogen + 2 H2O (R00036, EC 4.2.1.24). Catalysed by porphobilinogen synthase: UCYN_02330.
Step 5: Porphobilinogen <=> Hydroxymethylbilane. 4 Porphobilinogen + H2O <=> Hydroxymethylbilane + 4 Ammonia (R00084, EC 2.5.1.61). Catalysed by hydroxymethylbilane synthase: UCYN_09770.
Step 6: Hydroxymethylbilane <=> Uroporphyrinogen III. Hydroxymethylbilane <=> Uroporphyrinogen III + H2O (R03165, EC 4.2.1.75). Catalysed by uroporphyrinogen III methyltransferase / synthase: UCYN_09700.
Step 7: Uroporphyrinogen III <=> Coproporphyrinogen III. Uroporphyrinogen III <=> Coproporphyrinogen III + 4 CO2 (R03197, EC 4.1.1.37). Catalysed by uroporphyrinogen decarboxylase: UCYN_03370.
Step 8: Coproporphyrinogen III <=> Protoporphyrinogen IX. Coproporphyrinogen III + Oxygen <=> Protoporphyrinogen IX + 2 CO2 + 2 H2O (R03220, EC 1.3.3.3). Catalysed by coproporphyrinogen III oxidase: UCYN_12030. Alternatively: Coproporphyrinogen III + 2 S-Adenosyl-L-methionine <=> Protoporphyrinogen IX + 2 CO2 + 2 L-Methionine + 2 5'-Deoxyadenosine (R06895, EC 1.3.98.3). Catalysed by oxygen-independent coproporphyrinogen III oxidase: UCYN_11790.
Step 9: Protoporphyrinogen IX <=> Protoporphyrin. Protoporphyrinogen IX + 3 Acceptor <=> Protoporphyrin + 3 Reduced acceptor (R12605, EC 1.3.99.-). Catalysed by protoporphyrinogen IX oxidase: UCYN_09390.
Step 10: Protoporphyrin <=> Heme. Protoporphyrin + Fe2+ <=> Heme + 2 H+ (R00310, EC 4.98.1.1). Catalysed by protoporphyrin/coproporphyrin ferrochelatase: UCYN_06750.

Reaction sequence 3
Step 1: L-Aspartate <=> 4-Phospho-L-aspartate. ATP + L-Aspartate <=> ADP + 4-Phospho-L-aspartate (R00480, EC 2.7.2.4). Catalysed by aspartate kinase: UCYN_09130.
Step 2: 4-Phospho-L-aspartate <=> L-Aspartate 4-semialdehyde. L-Aspartate 4-semialdehyde + Orthophosphate + NADP+ <=> 4-Phospho-L-aspartate + NADPH + H+ (R02291, EC 1.2.1.11). Catalysed by aspartate-semialdehyde dehydrogenase: UCYN_00340.
Step 3: L-Aspartate 4-semialdehyde <=> (2S,4S)-4-Hydroxy-2,3,4,5-tetrahydrodipicolinate. L-Aspartate 4-semialdehyde + Pyruvate <=> (2S,4S)-4-Hydroxy-2,3,4,5-tetrahydrodipicolinate + H2O (R10147, EC 4.3.3.7). Catalysed by 4-hydroxy-tetrahydrodipicolinate synthase: UCYN_00330.
Step 4: (2S,4S)-4-Hydroxy-2,3,4,5-tetrahydrodipicolinate <=> 2,3,4,5-Tetrahydrodipicolinate. 2,3,4,5-Tetrahydrodipicolinate + NAD+ + H2O <=> (2S,4S)-4-Hydroxy-2,3,4,5-tetrahydrodipicolinate + NADH + H+ (R04198, EC 1.17.1.8). Catalysed by 4-hydroxy-tetrahydrodipicolinate reductase: UCYN_12650. Alternatively: 2,3,4,5-Tetrahydrodipicolinate + NADP+ + H2O <=> (2S,4S)-4-Hydroxy-2,3,4,5-tetrahydrodipicolinate + NADPH + H+ (R04199, EC 1.17.1.8). Catalysed by 4-hydroxy-tetrahydrodipicolinate reductase: UCYN_12650.
Step 5: 2,3,4,5-Tetrahydrodipicolinate <=> LL-2,6-Diaminoheptanedioate. LL-2,6-Diaminoheptanedioate + 2-Oxoglutarate <=> 2,3,4,5-Tetrahydrodipicolinate + L-Glutamate + H2O (R07613, EC 2.6.1.83). Catalysed by LL-diaminopimelate aminotransferase: UCYN_09940.
Step 6: LL-2,6-Diaminoheptanedioate <=> meso-2,6-Diaminoheptanedioate (R02735, EC 5.1.1.7). Catalysed by diaminopimelate epimerase: UCYN_04980.
Step 7: meso-2,6-Diaminoheptanedioate <=> L-Lysine. meso-2,6-Diaminoheptanedioate <=> L-Lysine + CO2 (R00451, EC 4.1.1.20). Catalysed by diaminopimelate decarboxylase: UCYN_03160.

Reaction sequence 4
Step 1: ADP <=> dADP. dADP + Thioredoxin disulfide + H2O <=> Thioredoxin + ADP (R02017, EC 1.17.4.1). Catalysed by ribonucleoside-diphosphate reductase alpha chain: UCYN_04220; ribonucleoside-diphosphate reductase beta chain: UCYN_12420.
Step 2: dADP <=> dATP. ATP + dADP <=> ADP + dATP (R01137, EC 2.7.4.6). Catalysed by nucleoside-diphosphate kinase: UCYN_12360.
Step 3: New starting compound: GDP <=> dGDP. dGDP + Thioredoxin disulfide + H2O <=> GDP + Thioredoxin (R02019, EC 1.17.4.1). Catalysed by ribonucleoside-diphosphate reductase alpha chain: UCYN_04220; ribonucleoside-diphosphate reductase beta chain: UCYN_12420.
Step 4: dGDP <=> dGTP. ATP + dGDP <=> ADP + dGTP (R01857, EC 2.7.4.6). Catalysed by nucleoside-diphosphate kinase: UCYN_12360.
Step 5: New starting compound: CDP <=> dCDP. dCDP + Thioredoxin disulfide + H2O <=> Thioredoxin + CDP (R02024, EC 1.17.4.1). Catalysed by ribonucleoside-diphosphate reductase alpha chain: UCYN_04220; ribonucleoside-diphosphate reductase beta chain: UCYN_12420.
Step 6: dCDP <=> dCTP. ATP + dCDP <=> ADP + dCTP (R02326, EC 2.7.4.6). Catalysed by nucleoside-diphosphate kinase: UCYN_12360.
Step 7: New starting compound: UDP <=> dUDP. dUDP + Thioredoxin disulfide + H2O <=> Thioredoxin + UDP (R02018, EC 1.17.4.1). Catalysed by ribonucleoside-diphosphate reductase alpha chain: UCYN_04220; ribonucleoside-diphosphate reductase beta chain: UCYN_12420.
Step 8: dUDP <=> dUTP. ATP + dUDP <=> ADP + dUTP (R02331, EC 2.7.4.6). Catalysed by nucleoside-diphosphate kinase: UCYN_12360.

Reaction sequence 5
Step 1: GTP <=> Formamidopyrimidine nucleoside triphosphate. GTP + H2O <=> Formamidopyrimidine nucleoside triphosphate (R00428, EC 3.5.4.16). Catalysed by GTP cyclohydrolase IA: UCYN_06570.
Step 2: Formamidopyrimidine nucleoside triphosphate <=> 2,5-Diaminopyrimidine nucleoside triphosphate. Formamidopyrimidine nucleoside triphosphate + H2O <=> 2,5-Diaminopyrimidine nucleoside triphosphate + Formate (R05046, EC 3.5.4.16). Catalysed by GTP cyclohydrolase IA: UCYN_06570.
Step 3: 2,5-Diaminopyrimidine nucleoside triphosphate <=> 2,5-Diamino-6-(5'-triphosphoryl-3',4'-trihydroxy-2'-oxopentyl)-amino-4-oxopyrimidine (R05048, EC 3.5.4.16). Catalysed by GTP cyclohydrolase IA: UCYN_06570.
Step 4: 2,5-Diamino-6-(5'-triphosphoryl-3',4'-trihydroxy-2'-oxopentyl)-amino-4-oxopyrimidine <=> 7,8-Dihydroneopterin 3'-triphosphate. 7,8-Dihydroneopterin 3'-triphosphate + H2O <=> 2,5-Diamino-6-(5'-triphosphoryl-3',4'-trihydroxy-2'-oxopentyl)-amino-4-oxopyrimidine (R04639, EC 3.5.4.16). Catalysed by GTP cyclohydrolase IA: UCYN_06570.
Step 5: 7,8-Dihydroneopterin 3'-triphosphate <=> 6-Carboxy-5,6,7,8-tetrahydropterin. 7,8-Dihydroneopterin 3'-triphosphate + H2O <=> 6-Carboxy-5,6,7,8-tetrahydropterin + Acetaldehyde + Triphosphate (R09959, EC 4.1.2.50). Catalysed by 6-pyruvoyltetrahydropterin/6-carboxytetrahydropterin synthase: UCYN_09660, UCYN_09710.
Step 6: 6-Carboxy-5,6,7,8-tetrahydropterin <=> 7-Carboxy-7-carbaguanine. 6-Carboxy-5,6,7,8-tetrahydropterin <=> 7-Carboxy-7-carbaguanine + Ammonia (R10002, EC 4.3.99.3). Catalysed by 7-carboxy-7-deazaguanine synthase: UCYN_06460.
Step 7: 7-Carboxy-7-carbaguanine <=> 7-Cyano-7-carbaguanine. 2 ATP + Ammonia + 7-Carboxy-7-carbaguanine <=> 2 AMP + 2 Diphosphate + 7-Cyano-7-carbaguanine (R09978, EC 6.3.4.20). Catalysed by 7-cyano-7-deazaguanine synthase: UCYN_11530.
Step 8: 7-Cyano-7-carbaguanine <=> 7-Aminomethyl-7-carbaguanine. 7-Aminomethyl-7-carbaguanine + 2 NADP+ <=> 7-Cyano-7-carbaguanine + 2 NADPH + 2 H+ (R07605, EC 1.7.1.13). Catalysed by 7-cyano-7-deazaguanine reductase: UCYN_05630.

Reaction sequence 6
Step 1: D-Fructose 6-phosphate <=> D-Glucosamine 6-phosphate. L-Glutamine + D-Fructose 6-phosphate <=> L-Glutamate + D-Glucosamine 6-phosphate (R00768, EC 2.6.1.16). Catalysed by glutamine---fructose-6-phosphate transaminase (isomerizing): UCYN_03670.
Step 2: D-Glucosamine 6-phosphate <=> alpha-D-Glucosamine 1-phosphate. alpha-D-Glucosamine 1-phosphate <=> D-Glucosamine 6-phosphate (R02060, EC 5.4.2.10). Catalysed by phosphoglucosamine mutase: UCYN_10200.
Step 3: alpha-D-Glucosamine 1-phosphate <=> N-Acetyl-alpha-D-glucosamine 1-phosphate. Acetyl-CoA + alpha-D-Glucosamine 1-phosphate <=> CoA + N-Acetyl-alpha-D-glucosamine 1-phosphate (R05332, EC 2.3.1.157). Catalysed by bifunctional UDP-N-acetylglucosamine pyrophosphorylase / glucosamine-1-phosphate N-acetyltransferase: UCYN_00650.
Step 4: N-Acetyl-alpha-D-glucosamine 1-phosphate <=> UDP-N-acetyl-alpha-D-glucosamine. UTP + N-Acetyl-alpha-D-glucosamine 1-phosphate <=> Diphosphate + UDP-N-acetyl-alpha-D-glucosamine (R00416, EC 2.7.7.23). Catalysed by bifunctional UDP-N-acetylglucosamine pyrophosphorylase / glucosamine-1-phosphate N-acetyltransferase: UCYN_00650.
Step 5: UDP-N-acetyl-alpha-D-glucosamine <=> UDP-N-acetyl-3-(1-carboxyvinyl)-D-glucosamine. Phosphoenolpyruvate + UDP-N-acetyl-alpha-D-glucosamine <=> UDP-N-acetyl-3-(1-carboxyvinyl)-D-glucosamine + Orthophosphate (R00660, EC 2.5.1.7). Catalysed by UDP-N-acetylglucosamine 1-carboxyvinyltransferase: UCYN_11700.
Step 6: UDP-N-acetyl-3-(1-carboxyvinyl)-D-glucosamine <=> UDP-N-acetylmuramate. UDP-N-acetylmuramate + NAD+ <=> UDP-N-acetyl-3-(1-carboxyvinyl)-D-glucosamine + NADH + H+ (R03191, EC 1.3.1.98). Catalysed by UDP-N-acetylmuramate dehydrogenase: UCYN_08130. Alternatively: UDP-N-acetylmuramate + NADP+ <=> UDP-N-acetyl-3-(1-carboxyvinyl)-D-glucosamine + NADPH + H+ (R03192, EC 1.3.1.98). Catalysed by UDP-N-acetylmuramate dehydrogenase: UCYN_08130.

Reaction sequence 7
Step 1: Glycerone phosphate <=> D-Glyceraldehyde 3-phosphate. D-Glyceraldehyde 3-phosphate <=> Glycerone phosphate (R01015, EC 5.3.1.1). Catalysed by triosephosphate isomerase (TIM): UCYN_05380.
Step 2: D-Glyceraldehyde 3-phosphate <=> 3-Phospho-D-glyceroyl phosphate. D-Glyceraldehyde 3-phosphate + Orthophosphate + NAD+ <=> 3-Phospho-D-glyceroyl phosphate + NADH + H+ (R01061, EC 1.2.1.12). Catalysed by glyceraldehyde 3-phosphate dehydrogenase (phosphorylating): UCYN_00240.
Step 3: 3-Phospho-D-glyceroyl phosphate <=> 3-Phospho-D-glycerate. ATP + 3-Phospho-D-glycerate <=> ADP + 3-Phospho-D-glyceroyl phosphate (R01512, EC 2.7.2.3). Catalysed by phosphoglycerate kinase: UCYN_00250.
Step 4: 3-Phospho-D-glycerate <=> 2-Phospho-D-glycerate. 2-Phospho-D-glycerate <=> 3-Phospho-D-glycerate (R01518, EC 5.4.2.12). Catalysed by 2,3-bisphosphoglycerate-independent phosphoglycerate mutase: UCYN_00770.
Step 5: 2-Phospho-D-glycerate <=> Phosphoenolpyruvate. 2-Phospho-D-glycerate <=> Phosphoenolpyruvate + H2O (R00658, EC 4.2.1.11). Catalysed by enolase 1/2/3: UCYN_06850.
Step 6: Phosphoenolpyruvate <=> Pyruvate. ATP + Pyruvate <=> ADP + Phosphoenolpyruvate (R00200, EC 2.7.1.40). Catalysed by pyruvate kinase: UCYN_11750.

Reaction sequence 8
Step 1: IMP <=> Xanthosine 5'-phosphate. IMP + NAD+ + H2O <=> Xanthosine 5'-phosphate + NADH + H+ (R01130, EC 1.1.1.205). Catalysed by IMP dehydrogenase: UCYN_06390.
Step 2: Xanthosine 5'-phosphate <=> GMP. ATP + Xanthosine 5'-phosphate + Ammonia <=> AMP + Diphosphate + GMP (R01230, EC 6.3.5.2). Catalysed by GMP synthase (glutamine-hydrolysing): UCYN_02860. Alternatively: ATP + Xanthosine 5'-phosphate + L-Glutamine + H2O <=> AMP + Diphosphate + GMP + L-Glutamate (R01231, EC 6.3.5.2). Catalysed by GMP synthase (glutamine-hydrolysing): UCYN_02860.
Step 3: GMP <=> GDP. ATP + GMP <=> ADP + GDP (R00332, EC 2.7.4.8). Catalysed by guanylate kinase: UCYN_07300.
Step 4: GDP <=> GTP. ATP + GDP <=> ADP + GTP (R00330, EC 2.7.4.6). Catalysed by nucleoside-diphosphate kinase: UCYN_12360.

Reaction sequence 9
Step 1: UMP <=> UDP. ATP + UMP <=> ADP + UDP (R00158, EC 2.7.4.22). Catalysed by uridylate kinase: UCYN_01750.
Step 2: UDP <=> UTP. ATP + UDP <=> ADP + UTP (R00156, EC 2.7.4.6). Catalysed by nucleoside-diphosphate kinase: UCYN_12360.
Step 3: UTP <=> CTP. ATP + UTP + Ammonia <=> ADP + Orthophosphate + CTP (R00571, EC 6.3.4.2). Catalysed by CTP synthase: UCYN_00630. Alternatively: ATP + UTP + L-Glutamine + H2O <=> ADP + Orthophosphate + CTP + L-Glutamate (R00573, EC 6.3.4.2). Catalysed by CTP synthase: UCYN_00630.
Step 4: CTP <=> CDP. ATP + CDP <=> ADP + CTP (R00570, EC 2.7.4.6). Catalysed by nucleoside-diphosphate kinase: UCYN_12360.

Reaction sequence 10
Step 1: D-Fructose 6-phosphate + D-Glyceraldehyde 3-phosphate <=> D-Erythrose 4-phosphate + D-Xylulose 5-phosphate (R01067, EC 2.2.1.1). Catalysed by transketolase: UCYN_07010.
Step 2: D-Erythrose 4-phosphate + D-Fructose 6-phosphate <=> Sedoheptulose 7-phosphate + D-Glyceraldehyde 3-phosphate. Sedoheptulose 7-phosphate + D-Glyceraldehyde 3-phosphate <=> D-Erythrose 4-phosphate + D-Fructose 6-phosphate (R08575, EC 2.2.1.2). Catalysed by transaldolase: UCYN_02110.
Step 3: Sedoheptulose 7-phosphate + D-Glyceraldehyde 3-phosphate <=> D-Ribose 5-phosphate + D-Xylulose 5-phosphate (R01641, EC 2.2.1.1). Catalysed by transketolase: UCYN_07010.
Step 4: D-Xylulose 5-phosphate <=> D-Ribulose 5-phosphate. D-Ribulose 5-phosphate <=> D-Xylulose 5-phosphate (R01529, EC 5.1.3.1). Catalysed by ribulose-phosphate 3-epimerase: UCYN_01930.
Step 5: D-Ribulose 5-phosphate <=> D-Ribose 5-phosphate. D-Ribose 5-phosphate <=> D-Ribulose 5-phosphate (R01056, EC 5.3.1.6). Catalysed by ribose 5-phosphate isomerase A: UCYN_09750.

Reaction sequence 11
Step 1: Sulfate <=> Adenylyl sulfate. ATP + Sulfate <=> Diphosphate + Adenylyl sulfate (R00529, EC 2.7.7.4). Catalysed by sulfate adenylyltransferase: UCYN_08060.
Step 2: Adenylyl sulfate <=> 3'-Phosphoadenylyl sulfate. ATP + Adenylyl sulfate <=> ADP + 3'-Phosphoadenylyl sulfate (R00509, EC 2.7.1.25). Catalysed by adenylylsulfate kinase: UCYN_07690.
Step 3: 3'-Phosphoadenylyl sulfate <=> Sulfite. Thioredoxin + 3'-Phosphoadenylyl sulfate <=> Thioredoxin disulfide + Sulfite + Adenosine 3',5'-bisphosphate (R02021, EC 1.8.4.8). Catalysed by phosphoadenosine phosphosulfate reductase: UCYN_09300.
Step 4: Sulfite <=> Hydrogen sulfide. Hydrogen sulfide + 6 Oxidized ferredoxin + 3 H2O <=> Sulfite + 6 Reduced ferredoxin + 6 H+ (R00859, EC 1.8.7.1). Catalysed by sulfite reductase (ferredoxin): UCYN_09870.

Reaction sequence 12
Step 1: Glycine + Lipoylprotein <=> [Protein]-S8-aminomethyldihydrolipoyllysine + CO2 (R03425, EC 1.4.4.2). Catalysed by glycine cleavage system P protein (glycine dehydrogenase): UCYN_04750.
Step 2: [Protein]-S8-aminomethyldihydrolipoyllysine + Tetrahydrofolate <=> Dihydrolipoylprotein + 5,10-Methylenetetrahydrofolate + Ammonia (R04125, EC 2.1.2.10). Catalysed by glycine cleavage system T protein (aminomethyltransferase): UCYN_11620.
Step 3: Dihydrolipoylprotein <=> Lipoylprotein. Dihydrolipoylprotein + NAD+ <=> Lipoylprotein + NADH + H+ (R03815, EC 1.8.1.4). Catalysed by dihydrolipoyl dehydrogenase: UCYN_04240.
Step 4: From the substrate of step 2: Glycine + Tetrahydrofolate <=> Ammonia + 5,10-Methylenetetrahydrofolate. Glycine + Tetrahydrofolate + NAD+ <=> 5,10-Methylenetetrahydrofolate + Ammonia + CO2 + NADH + H+ (R01221, EC 1.4.1.27). Catalysed by glycine cleavage system P protein (glycine dehydrogenase): UCYN_04750; dihydrolipoyl dehydrogenase: UCYN_04240; glycine cleavage system T protein (aminomethyltransferase): UCYN_11620; glycine cleavage system H protein: UCYN_05950.

Reaction sequence 13 (genes listed for only part of it)
Step 1: Acetyl-CoA <=> Malonyl-CoA. ATP + Acetyl-CoA + HCO3- <=> ADP + Orthophosphate + Malonyl-CoA (R00742, EC 6.4.1.2). Catalysed by acetyl-CoA carboxylase, biotin carboxylase subunit: UCYN_04680; acetyl-CoA carboxylase carboxyl transferase subunit alpha: UCYN_06590; acetyl-CoA carboxylase carboxyl transferase subunit beta: UCYN_08530; acetyl-CoA carboxylase biotin carboxyl carrier protein: UCYN_00360.
Step 2: Malonyl-CoA <=> Malonyl-[acyl-carrier protein]. Malonyl-CoA + Acyl-carrier protein <=> CoA + Malonyl-[acyl-carrier protein] (R01626, EC 2.3.1.39). Catalysed by [acyl-carrier-protein] S-malonyltransferase: UCYN_01150.
Step 3: From the substrate of step 1: Acetyl-CoA <=> Acetyl-[acyl-carrier protein]. Reaction R01624. No gene is listed for this step.
Step 4: Acetyl-[acyl-carrier protein] + Malonyl-[acyl-carrier protein] <=> Acetoacetyl-[acp]. Reaction R04355 (UCYN_11720), as in step 1 of reaction sequence 1.
- Alternative to steps 3-4: Acetyl-CoA + Malonyl-[acyl-carrier protein] <=> Acetoacetyl-[acp]. Acetyl-CoA + Malonyl-[acyl-carrier protein] <=> Acetoacetyl-[acp] + CoA + CO2 (R10707, EC 2.3.1.180). Catalysed by 3-oxoacyl-[acyl-carrier-protein] synthase III: UCYN_01140.

Reaction sequence 14
Step 1: Sedoheptulose 7-phosphate <=> D-glycero-alpha-D-manno-Heptose 7-phosphate (R09769, EC 5.3.1.28). Catalysed by D-sedoheptulose 7-phosphate isomerase: UCYN_08450.
Step 2: D-glycero-alpha-D-manno-Heptose 7-phosphate <=> D-glycero-alpha-D-manno-Heptose 1,7-bisphosphate. D-glycero-alpha-D-manno-Heptose 7-phosphate + ATP <=> D-glycero-alpha-D-manno-Heptose 1,7-bisphosphate + ADP (R09770, EC 2.7.1.168). Catalysed by D-glycero-alpha-D-manno-heptose-7-phosphate kinase: UCYN_11570.
Step 3: D-glycero-alpha-D-manno-Heptose 1,7-bisphosphate <=> D-glycero-alpha-D-manno-Heptose 1-phosphate. D-glycero-alpha-D-manno-Heptose 1,7-bisphosphate + H2O <=> D-glycero-alpha-D-manno-Heptose 1-phosphate + Orthophosphate (R09771, EC 3.1.3.83). Catalysed by D-glycero-D-manno-heptose 1,7-bisphosphate phosphatase: UCYN_08460.
Step 4: D-glycero-alpha-D-manno-Heptose 1-phosphate <=> GDP-D-glycero-alpha-D-manno-heptose. D-glycero-alpha-D-manno-Heptose 1-phosphate + GTP <=> GDP-D-glycero-alpha-D-manno-heptose + Diphosphate (R09772, EC 2.7.7.71). Catalysed by D-glycero-alpha-D-manno-heptose 1-phosphate guanylyltransferase: UCYN_11560.

Reaction sequence 15
Step 1: L-Serine <=> O-Acetyl-L-serine. L-Serine + Acetyl-CoA <=> O-Acetyl-L-serine + CoA (R00586, EC 2.3.1.30). Catalysed by serine O-acetyltransferase: UCYN_07710.
Step 2: O-Acetyl-L-serine + Hydrogen sulfide <=> L-Cysteine. O-Acetyl-L-serine + Hydrogen sulfide <=> L-Cysteine + Acetate (R00897, EC 2.5.1.47). Catalysed by cysteine synthase: UCYN_02390, UCYN_11830.

Reaction sequence 16 (genes listed for only part of it)
Step 1: alpha-D-Glucose <=> alpha-D-Glucose 6-phosphate. ATP + alpha-D-Glucose <=> ADP + alpha-D-Glucose 6-phosphate (R01786, EC 2.7.1.2). Catalysed by glucokinase: UCYN_02290; glucokinase: UCYN_02060.
Step 2: alpha-D-Glucose 6-phosphate <=> D-Glucose 1-phosphate. D-Glucose 1-phosphate <=> alpha-D-Glucose 6-phosphate (R00959, EC 5.4.2.2). Catalysed by phosphoglucomutase: UCYN_00830.
Step 3: D-Glucose 1-phosphate <=> UDP-glucose. Reaction R00289. No gene is listed for this step.

Reaction sequence 17
Step 1: UDP-glucose <=> UDP-glucuronate. UDP-glucose + H2O + 2 NAD+ <=> UDP-glucuronate + 2 NADH + 2 H+ (R00286, EC 1.1.1.22). Catalysed by UDPglucose 6-dehydrogenase: UCYN_11770.
Step 2: UDP-glucuronate <=> UDP-D-galacturonate (R01385, EC 5.1.3.6). Catalysed by UDP-glucuronate 4-epimerase: UCYN_12340.

Reaction sequence 18 (genes listed for only part of it)
Step 1: Uroporphyrinogen III <=> Precorrin 2. 2 S-Adenosyl-L-methionine + Uroporphyrinogen III <=> 2 S-Adenosyl-L-homocysteine + Precorrin 2 (R03194, EC 2.1.1.107). Catalysed by uroporphyrin-III C-methyltransferase: UCYN_01840; uroporphyrinogen III methyltransferase / synthase: UCYN_09700.
Step 2: Precorrin 2 <=> Sirohydrochlorin. Reaction R03947. No gene is listed for this step.
Step 3: Sirohydrochlorin <=> Cobalt-sirohydrochlorin. Sirohydrochlorin + Cobalt ion <=> Cobalt-sirohydrochlorin + 2 H+ (R05807, EC 4.99.1.3). Catalysed by sirohydrochlorin cobaltochelatase: UCYN_05400.

Name of this pathway: Metabolic pathways - Candidatus Atelocyanobacterium thalassa
KEGG pathway cyu01100
Class: Pathway map
